One subsystem of AGORA2 Escherichia coli KTE135, a genome-scale metabolic model of Escherichia coli KTE135, version 2.01: 6 reactions and 8 genes.

1. Carnityl-CoA dehydratse, EC 4.2.1.149
   L-Carnitinyl-CoA <-> crotonobetainyl-CoA + H2O  (cytosol)
   Genes: WP_000004397.1 or A1YM_RS12870

2. 2,3-dihydroxybenzoate adenylate synthase, EC 2.7.7.58
   2,3-Dihydroxybenzoate + ATP + H+ -> (2,3-Dihydroxybenzoyl)adenylate + Diphosphate  (cytosol)
   Genes: A1YM_RS10150

3. Protein arginine iminohydrolase
   L-Arginyl-Protein + H2O + H+ <-> Ammonium + Protein L-citrulline  (cytosol)
   Genes: A1YM_RS10485

4. NADPH protein-disulfide oxidoreductase
   NADP+ + Protein dithiol <-> H+ + NADPH + Protein disulfide  (cytosol)
   Genes: A1YM_RS14195

5. triphosphoribosyl-dephospho-CoA synthase
   ATP + Dephospho-CoA + H+ <-> Adenine + 2-(5-triphosphoribosyl)-3-dephospho-CoA  (cytosol)
   Genes: WP_001295473.1 or A1YM_RS00480

6. Peptide-methionine thioredoxin-disulfide S-oxidoreductase
   H2O + Peptide-L-methionine + Oxidized thioredoxin <-> Peptide-L-methionine (R)-S-oxide + Reduced thioredoxin  (cytosol)
   Genes: A1YM_RS04445

Genes: WP_000004397.1, A1YM_RS12870, A1YM_RS10150, A1YM_RS10485, A1YM_RS14195, WP_001295473.1, A1YM_RS00480, A1YM_RS04445

Subsystem: Others